Organism: Homo sapiens
Category: Metabolite Pathway / Metabolic

## Description
A triglyceride (TG, triacylglycerol, TAG, or triacylglyceride) is an ester derived from glycerol and three fatty acids. Triglycerides are the main constituents of body fat in humans and other animals, as well as vegetable fat. They are also present in the blood to enable the bidirectional transference of adipose fat and blood glucose from the liver, and are a major component of human skin oils. (Wikipedia) De novo biosynthesis of triglycerides is also known as the phosphatidic acid pathway, and it is mainly associated with the liver and adipose tissue. All membrane-localized enzymes are coloured dark green in the image. First, dihydroxyacetone phosphate (or glycerone phosphate) from glycolysis is used by the cytosolic enzyme glycerol-3-phosphate dehydrogenase [NAD(+)] to synthesize sn-glycerol 3-phosphate. Second, the mitochondrial outer membrane enzyme glycerol-3-phosphate acyltransferase esterifies an acyl-group to the sn-1 position of sn-glycerol 3-phosphate to form 1-acyl-sn-glycerol 3-phosphate (lysophosphatidic acid or LPA). The next three steps are localized to the endoplasmic reticulum membrane. The enzyme 1-acyl-sn-glycerol-3-phosphate acyltransferase converts LPA into phosphatidic acid (1,2-diacyl-sn-glycerol 3-phosphate) by esterifying an acyl-group to the sn-2 position of the glycerol backbone. Next, magnesium-dependent phosphatidate phosphatase catalyzes the conversion of phosphatidic acid into diacylglycerol. Last, the enzyme diacylglycerol O-acyltransferase synthesizes triacylglycerol from diacylglycerol and a fatty acyl-CoA.

## Reactions and transport
1. NADH + Dihydroxyacetone phosphate + Hydrogen Ion => NAD + Glycerol 3-phosphate; catalyst: Glycerol-3-phosphate dehydrogenase [NAD(+)], cytoplasmic (GPD1)
2. Isoeicosanoyl-CoA + Glycerol 3-phosphate => Coenzyme A + LPA(i-20:0/0:0); catalyst: Glycerol-3-phosphate acyltransferase 1, mitochondrial (GPAM)
3. LPA(i-20:0/0:0) + Isopentadecanoyl-CoA => Coenzyme A + PA(i-20:0/i-15:0); catalyst: 1-acyl-sn-glycerol-3-phosphate acyltransferase alpha (AGPAT1)
4. Water + PA(i-20:0/i-15:0) => DG(i-20:0/i-15:0/0:0) + Phosphate; catalyst: Phosphatidate phosphatase LPIN1 (LPIN1)
5. DG(i-20:0/i-15:0/0:0) + Isononadecanoyl-CoA => Coenzyme A + TG(i-20:0/i-15:0/i-19:0); catalyst: Diacylglycerol O-acyltransferase 1 (DGAT1)

## Linked pathways
Glycolysis via Dihydroxyacetone phosphate

## Proteins
Glycerol-3-phosphate acyltransferase 1, mitochondrial (GPAM, Q9HCL2); Glycerol-3-phosphate dehydrogenase [NAD(+)], cytoplasmic (GPD1, P21695); 1-acyl-sn-glycerol-3-phosphate acyltransferase alpha (AGPAT1, Q99943); Diacylglycerol O-acyltransferase 1 (DGAT1, O75907); Phosphatidate phosphatase LPIN1 (LPIN1, Q14693)

## Metabolites
Coenzyme A; DG(i-20:0/i-15:0/0:0); Dihydroxyacetone phosphate; Glycerol 3-phosphate; Hydrogen Ion; Isoeicosanoyl-CoA; Isononadecanoyl-CoA; Isopentadecanoyl-CoA; LPA(i-20:0/0:0); NAD; NADH; PA(i-20:0/i-15:0); Phosphate; TG(i-20:0/i-15:0/i-19:0); Water

## References
PMID 18238778, PMID 21873652, PMID 16214399, PMID 8944226, PMID 24549054, PMID 7772607, PMID 14702039, PMID 17974005

Pathway: De Novo Triacylglycerol Biosynthesis TG(i-20:0/i-15:0/i-19:0) (SMP0040471, PW041375)